Vitamin B12 metabolism in Homo sapiens
Subsystem of blankName (QuantitativeBiology/ai-hackathon-humangem), a genome-scale metabolic model of Homo sapiens. It holds 4 reactions and 2 genes.

1. MAR08613
   2 aquacob(III)alamin + NADH -> 2 cob(II)alamin + H+ + 2 H2O + NAD+  (cytosol)

2. Methionine Synthase, EC 2.1.1.13
   cob(II)alamin + SAM -> SAH + Methylcobalamin  (cytosol)
   Evidence: PMID 10377254

3. ATP:cob(I)alamin Co-beta-adenosyltransferase, EC 2.5.1.17
   cob(II)alamin + NADH <-> cob(I)alamin + H+ + NAD+  (mitochondria)
   Genes: MMAB or MMAA

4. ATP:cob(I)alamin Co-beta-adenosyltransferase, EC 2.5.1.17
   ATP + cob(I)alamin + H+ <-> cobamide-coenzyme + triphosphate  (mitochondria)
   Genes: MMAB or MMAA

Genes: MMAB, MMAA